Metabolic pathways - Oncorhynchus kisutch (coho salmon) (part 12 of 15)
KEGG pathway oki01100
Organism: Oncorhynchus kisutch (coho salmon) (Eukaryotes > Animals > Fishes > other Teleostei)
The steps and any description are KEGG's general ones. This genome's genes are matched to them by orthology.

## Further reactions
- 3,4-Dihydroxymandelate <=> 3-Methoxy-4-hydroxymandelate. S-Adenosyl-L-methionine + 3,4-Dihydroxymandelate <=> S-Adenosyl-L-homocysteine + 3-Methoxy-4-hydroxymandelate (R04887, EC 2.1.1.6). Catalysed by catechol O-methyltransferase: comta, comtb, tomt.
- 3,4-Dihydroxymandelaldehyde <=> 3,4-Dihydroxymandelate. 3,4-Dihydroxymandelaldehyde + NADP+ + H2O <=> 3,4-Dihydroxymandelate + NADPH + H+ (R04883, EC 1.2.1.5). Catalysed by aldehyde dehydrogenase (NAD(P)+): aldh3b4, 109892284, 109893596.
- L-Noradrenaline <=> L-Normetanephrine. S-Adenosyl-L-methionine + L-Noradrenaline <=> S-Adenosyl-L-homocysteine + L-Normetanephrine (R02534, EC 2.1.1.6). Catalysed by catechol O-methyltransferase: comta, comtb, tomt.
- L-Normetanephrine <=> 3-Methoxy-4-hydroxyphenylglycolaldehyde. L-Normetanephrine + H2O + Oxygen <=> 3-Methoxy-4-hydroxyphenylglycolaldehyde + Ammonia + Hydrogen peroxide (R04893, EC 1.4.3.4). Catalysed by monoamine oxidase: 109868164, 109870689, maoa.
- L-Glutamate 5-semialdehyde <=> L-Glutamate. L-Glutamate 5-semialdehyde + NAD+ + H2O <=> L-Glutamate + NADH + H+ (R00245, EC 1.2.1.88). Catalysed by 1-pyrroline-5-carboxylate dehydrogenase: 109891056, aldh4a1.
- 3'-Phosphoadenylyl sulfate <=> Adenylyl sulfate. 3'-Phosphoadenylyl sulfate + H2O <=> Adenylyl sulfate + Orthophosphate (R00508, EC 3.1.3.7). Catalysed by 3'(2'), 5'-bisphosphate nucleotidase: bpnt1 (109900912); Golgi-resident PAP phosphatase: bpnt2 (109874830).
- D-Galactose <=> Galactitol. D-Galactose + NADH + H+ <=> Galactitol + NAD+ (R01093, EC 1.1.1.21). Catalysed by aldehyde reductase: 109864332, 109896780.
- D-Galactose <=> Galactitol. D-Galactose + NADPH + H+ <=> Galactitol + NADP+ (R01095, EC 1.1.1.21). Catalysed by aldehyde reductase: 109864332, 109896780.
- UDP-alpha-D-galactose <=> Lactose. UDP-alpha-D-galactose + D-Glucose <=> UDP + Lactose (R00503, EC 2.4.1.22). Catalysed by beta-1,4-galactosyltransferase 1: 109864789, 109887934, 109894124, 109900444, 109901162, 109905223; beta-1,4-galactosyltransferase 2: 109872214, 109874554.
- Lactose <=> alpha-D-Glucose + D-Galactose. Lactose + H2O <=> alpha-D-Glucose + D-Galactose (R01678, EC 3.2.1.108, 3.2.1.23). Catalysed by lactase-phlorizin hydrolase: lct (109904123); beta-galactosidase: glb1.
- Raffinose <=> Sucrose. Raffinose + H2O <=> D-Galactose + Sucrose (R01103, EC 3.2.1.22). Catalysed by alpha-galactosidase: gla (109864894).
- Melibiose <=> D-Glucose. Melibiose + H2O <=> D-Galactose + D-Glucose (R01101, EC 3.2.1.22). Catalysed by alpha-galactosidase: gla.
- D-Gal alpha 1->6D-Gal alpha 1->6D-Glucose <=> D-Galactose. D-Gal alpha 1->6D-Gal alpha 1->6D-Glucose + H2O <=> D-Galactose + Melibiose (R05549, EC 3.2.1.22). Catalysed by alpha-galactosidase: gla.
- Raffinose <=> Stachyose. Stachyose + H2O <=> Raffinose + D-Galactose (R03634, EC 3.2.1.22). Catalysed by alpha-galactosidase: gla.
- 1-Alkyl-2-acylglycerol <=> 1-Alkyl-2-acylglycerophosphoethanolamine. CDP-ethanolamine + 1-Alkyl-2-acylglycerol <=> CMP + 1-Alkyl-2-acylglycerophosphoethanolamine (R06364, EC 2.7.8.1). Catalysed by ethanolaminephosphotransferase: selenoi.
- sn-Glycerol 3-phosphate <=> Glycerone phosphate. sn-Glycerol 3-phosphate + NAD+ <=> Glycerone phosphate + NADH + H+ (R00842, EC 1.1.1.8). Catalysed by glycerol-3-phosphate dehydrogenase (NAD+): 109886574, 109890617, 109907795, 116359340.
- Acylglycerone phosphate <=> O-Alkylglycerone phosphate. Acylglycerone phosphate + Long-chain alcohol <=> O-Alkylglycerone phosphate + Long-chain acid anion (R04311, EC 2.5.1.26). Catalysed by alkyldihydroxyacetonephosphate synthase: agps (109866908), 109870994.
- 1-Alkyl-2-acetyl-sn-glycerol <=> 2-Acetyl-1-alkyl-sn-glycero-3-phosphocholine. CDP-choline + 1-Alkyl-2-acetyl-sn-glycerol <=> CMP + 2-Acetyl-1-alkyl-sn-glycero-3-phosphocholine (R04321, EC 2.7.8.2). Catalysed by diacylglycerol cholinephosphotransferase: 109896668, chpt1.
- 2-Acetyl-1-alkyl-sn-glycero-3-phosphocholine <=> 1-Organyl-2-lyso-sn-glycero-3-phosphocholine. Acetyl-CoA + 1-Organyl-2-lyso-sn-glycero-3-phosphocholine <=> CoA + 2-Acetyl-1-alkyl-sn-glycero-3-phosphocholine (R03437, EC 2.3.1.67). Catalysed by lysophosphatidylcholine acyltransferase / lyso-PAF acetyltransferase: 109878793, 109903460; lysophospholipid acyltransferase: 109896889.
- 1-Organyl-2-lyso-sn-glycero-3-phosphocholine <=> 1-Radyl-2-acyl-sn-glycero-3-phosphocholine. Acyl-CoA + 1-Organyl-2-lyso-sn-glycero-3-phosphocholine <=> CoA + 1-Radyl-2-acyl-sn-glycero-3-phosphocholine (R03438, EC 2.3.1.23). Catalysed by lysophosphatidylcholine acyltransferase / lyso-PAF acetyltransferase: 109878793, 109903460.
- 1-Organyl-2-lyso-sn-glycero-3-phosphocholine <=> 1-Radyl-2-acyl-sn-glycero-3-phosphocholine. 1-Radyl-2-acyl-sn-glycero-3-phosphocholine + H2O <=> 1-Organyl-2-lyso-sn-glycero-3-phosphocholine + Carboxylate (R07387, EC 3.1.1.4). Catalysed by secretory phospholipase A2: 109865954, 109877064, pla2g1b, 109878434, 109879864, 109881937, pla2g12b, 109889298, pla2g3, 109892249, 109895093, 109897603, 109904849, 109909428, 116358891, 116364344; phospholipase B1, membrane-associated: 109866435, 109900910, si:dkey-177p2.18, 116374729; cytosolic phospholipase A2: pla2g4aa, pla2g4f.1, 109898161, 109899096, pla2g4ab, 109906823, 116354066; calcium-independent phospholipase A2: 109884205, 116352991; HRAS-like suppressor 3: 109874224, 109879827, 109887793, plaat1l, 109910276, 116353333.
- 2-Acetyl-1-alkyl-sn-glycero-3-phosphocholine <=> 1-Organyl-2-lyso-sn-glycero-3-phosphocholine. 2-Acetyl-1-alkyl-sn-glycero-3-phosphocholine + H2O <=> 1-Organyl-2-lyso-sn-glycero-3-phosphocholine + Acetate (R04452, EC 3.1.1.47). Catalysed by platelet-activating factor acetylhydrolase IB subunit alpha: 109864432, 109866858, 109905665.
- 1,2-Diacyl-sn-glycerol <=> Phosphatidate. ATP + 1,2-Diacyl-sn-glycerol <=> ADP + Phosphatidate (R02240, EC 2.7.1.107). Catalysed by diacylglycerol kinase (ATP): dgkd (109864468), dgkzb (109867307), dgkg (109867977), 109869595, 109879103, 109885361, si:dkey-172j4.3 (109885728), 109889485, 109896321, 109902505.
- N-Acetyl-D-glucosamine 6-phosphate <=> D-Glucosamine 6-phosphate. N-Acetyl-D-glucosamine 6-phosphate + H2O <=> D-Glucosamine 6-phosphate + Acetate (R02059, EC 3.5.1.25). Catalysed by N-acetylglucosamine-6-phosphate deacetylase: amdhd2 (109893058).
- cis-4-Hydroxy-D-proline <=> 1-Pyrroline-4-hydroxy-2-carboxylate. cis-4-Hydroxy-D-proline + Oxygen <=> 1-Pyrroline-4-hydroxy-2-carboxylate + Hydrogen peroxide (R04221, EC 1.4.3.3). Catalysed by D-amino-acid oxidase: dao.
- 3-(Methylthio)propanoate <=> 1,2-Dihydroxy-5-(methylthio)pent-1-en-3-one. 1,2-Dihydroxy-5-(methylthio)pent-1-en-3-one + Oxygen <=> 3-(Methylthio)propanoate + Formate + CO (R07363, EC 1.13.11.53). Catalysed by 1,2-dihydroxy-3-keto-5-methylthiopentene dioxygenase: adi1.
- Ethylene oxide <=> Ethylene glycol. Ethylene oxide + H2O <=> Ethylene glycol (R05842, EC 3.3.2.10). Catalysed by soluble epoxide hydrolase / lipid-phosphate phosphatase: ephx2 (109893829), 109904342.
- Phytic acid <=> 1-Diphosinositol pentakisphosphate. ATP + Phytic acid <=> ADP + 1-Diphosinositol pentakisphosphate (R05799, EC 2.7.4.24). Catalysed by inositol-hexakisphosphate/diphosphoinositol-pentakisphosphate 1-kinase: 109867834, ppip5k2 (109868075), 109878477, 109897702, 116365839.
- 1-Diphosinositol pentakisphosphate <=> 1D-myo-Inositol 1,5-bis(diphosphate) 2,3,4,6-tetrakisphosphate. ATP + 1-Diphosinositol pentakisphosphate <=> ADP + 1D-myo-Inositol 1,5-bis(diphosphate) 2,3,4,6-tetrakisphosphate (R10548, EC 2.7.4.21). Catalysed by inositol-hexakisphosphate 5-kinase: 109884230, 109890982, 109891167, ip6k1 (109891457), 109895545, 109897360.
- Phytic acid <=> 5-PP-InsP5. ATP + Phytic acid <=> ADP + 5-PP-InsP5 (R09087, EC 2.7.4.21). Catalysed by inositol-hexakisphosphate 5-kinase: 109884230, 109890982, 109891167, ip6k1, 109895545, 109897360.
- 5-PP-InsP5 <=> 1D-myo-Inositol 1,5-bis(diphosphate) 2,3,4,6-tetrakisphosphate. ATP + 5-PP-InsP5 <=> ADP + 1D-myo-Inositol 1,5-bis(diphosphate) 2,3,4,6-tetrakisphosphate (R08964, EC 2.7.4.24). Catalysed by inositol-hexakisphosphate/diphosphoinositol-pentakisphosphate 1-kinase: 109867834, ppip5k2, 109878477, 109897702, 116365839.
- Calcidiol <=> Secalciferol. Calcidiol + 2 Reduced adrenal ferredoxin + 2 H+ + Oxygen <=> Secalciferol + 2 Oxidized adrenal ferredoxin + H2O (R09516, EC 1.14.15.16). Catalysed by vitamin D3 24-hydroxylase: cyp24a1 (109890306), 109891209.
- Calcitriol <=> Calcitetrol. Calcitriol + 2 Reduced adrenal ferredoxin + 2 H+ + Oxygen <=> Calcitetrol + 2 Oxidized adrenal ferredoxin + H2O (R09515, EC 1.14.15.16). Catalysed by vitamin D3 24-hydroxylase: cyp24a1, 109891209.
- 1-Acylglycerol <=> 1-Acyl-sn-glycerol 3-phosphate. ATP + 1-Acylglycerol <=> ADP + 1-Acyl-sn-glycerol 3-phosphate (R02757, EC 2.7.1.94). Catalysed by acylglycerol kinase: agk (109866844).
- 1-Acylglycerol <=> 1,2-Diacyl-sn-glycerol. Acyl-CoA + 1-Acylglycerol <=> CoA + 1,2-Diacyl-sn-glycerol (R03755, EC 2.3.1.22). Catalysed by 2-acylglycerol O-acyltransferase 2: 109881315.
- 1-Acylglycerol <=> 1,2-Diacyl-sn-glycerol. 2,3-Dehydroacyl-CoA + 1-Acylglycerol <=> CoA + 1,2-Diacyl-sn-glycerol (R03756, EC 2.3.1.22). Catalysed by 2-acylglycerol O-acyltransferase 2: 109881315.
- Lactosylceramide <=> Globotriaosylceramide. H2O + Globotriaosylceramide <=> D-Galactose + Lactosylceramide (R05961, EC 3.2.1.22). Catalysed by alpha-galactosidase: gla.
- Globotriaosylceramide <=> Globoside. H2O + Globoside <=> N-Acetyl-D-galactosamine + Globotriaosylceramide (R05963, EC 3.2.1.52). Catalysed by hexosaminidase: hexa, 109868685, hexb.
- Galactosylgloboside <=> Monosialylgalactosylgloboside. CMP-N-acetylneuraminate + Galactosylgloboside <=> CMP + Monosialylgalactosylgloboside (R05967, EC 2.4.3.2). Catalysed by beta-galactoside alpha-2,3-sialyltransferase (sialyltransferase 4A): 109874382, 109883165, 109903523, 109907403, 116352874; beta-galactoside alpha-2,3-sialyltransferase (sialyltransferase 4B): st3gal2, 109888834.
- Monosialylgalactosylgloboside <=> V3(NeuAc)2-Gb5Cer. Monosialylgalactosylgloboside + CMP-N-acetylneuraminate <=> V3(NeuAc)2-Gb5Cer + CMP (R13175, EC 2.4.3.8). Catalysed by alpha-N-acetylneuraminate alpha-2,8-sialyltransferase (sialyltransferase 8A): st8sia1.
- Lactosylceramide <=> iGb3-Cer. UDP-D-galactose + Lactosylceramide <=> UDP + iGb3-Cer (R11320, EC 2.4.1.87). Catalysed by alpha-1,3-galactosyltransferase 2: 109890162, 109910047.
- GM3 <=> GM2. UDP-N-acetyl-D-galactosamine + GM3 <=> UDP + GM2 (R05939, EC 2.4.1.92). Catalysed by (N-Acetylneuraminyl)-galactosylglucosylceramide N-acetylgalactosaminyltransferase: 109891138, 109904750, 109907071.
- GM2 <=> GM1. UDP-D-galactose + GM2 <=> UDP + GM1 (R05941, EC 2.4.1.62). Catalysed by ganglioside galactosyltransferase: b3galt4 (109869070), 109906312.
- GM1 <=> GD1a. CMP-N-acetylneuraminate + GM1 <=> CMP + GD1a (R05942, EC 2.4.3.2). Catalysed by beta-galactoside alpha-2,3-sialyltransferase (sialyltransferase 4A): 109874382, 109883165, 109903523, 109907403, 116352874; beta-galactoside alpha-2,3-sialyltransferase (sialyltransferase 4B): st3gal2, 109888834.
- GD1a <=> GT1a. CMP-N-acetylneuraminate + GD1a <=> CMP + GT1a (R05943, EC 2.4.3.-). Catalysed by alpha-N-acetyl-neuraminate alpha-2,8-sialyltransferase (sialyltransferase 8E): st8sia5, 109873822.
- GM2 <=> GM1. GM1 + H2O <=> GM2 + D-Galactose (R06010, EC 3.2.1.23). Catalysed by beta-galactosidase: glb1.
- GM3 <=> GM2. GM2 + H2O <=> GM3 + N-Acetyl-D-galactosamine (R06004, EC 3.2.1.52). Catalysed by hexosaminidase: hexa, 109868685, hexb.
- GD3 <=> GD2. UDP-N-acetyl-D-galactosamine + GD3 <=> UDP + GD2 (R05946, EC 2.4.1.92). Catalysed by (N-Acetylneuraminyl)-galactosylglucosylceramide N-acetylgalactosaminyltransferase: 109891138, 109904750, 109907071.
- GD2 <=> GD1b. UDP-D-galactose + GD2 <=> UDP + GD1b (R05948, EC 2.4.1.62). Catalysed by ganglioside galactosyltransferase: b3galt4, 109906312.
- GD1b <=> GT1b. CMP-N-acetylneuraminate + GD1b <=> CMP + GT1b (R05949, EC 2.4.3.2). Catalysed by beta-galactoside alpha-2,3-sialyltransferase (sialyltransferase 4A): 109874382, 109883165, 109903523, 109907403, 116352874; beta-galactoside alpha-2,3-sialyltransferase (sialyltransferase 4B): st3gal2, 109888834.
- GT1b <=> GQ1b. CMP-N-acetylneuraminate + GT1b <=> CMP + GQ1b (R05950, EC 2.4.99.-). Catalysed by alpha-N-acetyl-neuraminate alpha-2,8-sialyltransferase (sialyltransferase 8E): st8sia5, 109873822.
- GT3 <=> GT2. UDP-N-acetyl-D-galactosamine + GT3 <=> UDP + GT2 (R05952, EC 2.4.1.92). Catalysed by (N-Acetylneuraminyl)-galactosylglucosylceramide N-acetylgalactosaminyltransferase: 109891138, 109904750, 109907071.
- GT2 <=> GT1c. UDP-D-galactose + GT2 <=> UDP + GT1c (R05953, EC 2.4.1.62). Catalysed by ganglioside galactosyltransferase: b3galt4, 109906312.
- Choline phosphate <=> Choline. Choline phosphate + H2O <=> Choline + Orthophosphate (R06871, EC 3.1.3.75). Catalysed by phosphoethanolamine/phosphocholine phosphatase: 109865517, 109893295, 109898394.
- Phosphatidylethanolamine <=> Phosphatidate. Phosphatidylethanolamine + H2O <=> Ethanolamine + Phosphatidate (R02051, EC 3.1.4.4). Catalysed by phospholipase D1/2: 109875656, 109892677, 109906747, 109909907; phospholipase D3/4: 109894543, 109903996, 109905463, 109908913.
- Phosphatidylethanolamine <=> Phosphatidylserine. Phosphatidylethanolamine + L-Serine <=> Phosphatidylserine + Ethanolamine (R07376, EC 2.7.8.29). Catalysed by phosphatidylserine synthase 2: ptdss2 (109867513).
- CDP-diacylglycerol <=> Phosphatidylglycerophosphate. CDP-diacylglycerol + sn-Glycerol 3-phosphate <=> CMP + Phosphatidylglycerophosphate (R01801, EC 2.7.8.5). Catalysed by CDP-diacylglycerol---glycerol-3-phosphate 3-phosphatidyltransferase: 109899899.
- CDP-diacylglycerol + Phosphatidylglycerol <=> Cardiolipin. Phosphatidylglycerol + CDP-diacylglycerol <=> Cardiolipin + CMP (R02030, EC 2.7.8.41). Catalysed by cardiolipin synthase (CMP-forming): crls1 (109894418).
- D-Glucose 6-phosphate <=> D-Glucose. ATP + D-Glucose <=> ADP + D-Glucose 6-phosphate (R00299, EC 2.7.1.1, 2.7.1.2). Catalysed by hexokinase: 109865768, 109881999, 109888971, 109889444, 109892139, 109896080, hk1, hkdc1; glucokinase: 109882794, 109896132.
- D-Glucose 6-phosphate <=> D-Glucose. D-Glucose 6-phosphate + H2O <=> D-Glucose + Orthophosphate (R00303, EC 3.1.3.9). Catalysed by glucose-6-phosphatase: 109865995, g6pc2, g6pc3, 109870356, 109870370, 109897336, 109898538.
- D-Glucose 6-phosphate <=> D-Fructose 6-phosphate (R00771, EC 5.3.1.9). Catalysed by glucose-6-phosphate isomerase: gpia, 109881357, gpib.
- D-Glucose 6-phosphate <=> 1D-myo-Inositol 3-phosphate (R07324, EC 5.5.1.4). Catalysed by myo-inositol-1-phosphate synthase: 109879753, 109890555.
- D-Ornithine <=> 5-Amino-2-oxopentanoic acid. D-Ornithine + H2O + Oxygen <=> 5-Amino-2-oxopentanoic acid + Ammonia + Hydrogen peroxide (R02457, EC 1.4.3.3). Catalysed by D-amino-acid oxidase: dao.
- Lactosylceramide <=> Glucosylceramide. Lactosylceramide + H2O <=> Glucosylceramide + D-Galactose (R03355, EC 3.2.1.23). Catalysed by beta-galactosidase: glb1.
- Lactosylceramide <=> GA2. UDP-N-acetyl-D-galactosamine + Lactosylceramide <=> UDP + GA2 (R05938, EC 2.4.1.92). Catalysed by (N-Acetylneuraminyl)-galactosylglucosylceramide N-acetylgalactosaminyltransferase: 109891138, 109904750, 109907071.
- GA2 <=> Asialo-GM1. UDP-D-galactose + GA2 <=> UDP + Asialo-GM1 (R05956, EC 2.4.1.62). Catalysed by ganglioside galactosyltransferase: b3galt4, 109906312.
- Asialo-GM1 <=> GM1b. CMP-N-acetylneuraminate + Asialo-GM1 <=> CMP + GM1b (R05957, EC 2.4.3.2). Catalysed by beta-galactoside alpha-2,3-sialyltransferase (sialyltransferase 4A): 109874382, 109883165, 109903523, 109907403, 116352874; beta-galactoside alpha-2,3-sialyltransferase (sialyltransferase 4B): st3gal2, 109888834.
- GM1b <=> GD1c. CMP-N-acetylneuraminate + GM1b <=> CMP + GD1c (R05958). Catalysed by alpha-N-acetyl-neuraminate alpha-2,8-sialyltransferase (sialyltransferase 8E): st8sia5, 109873822.
- Lactosylceramide <=> Lactosylceramide sulfate. 3'-Phosphoadenylyl sulfate + Lactosylceramide <=> Adenosine 3',5'-bisphosphate + Lactosylceramide sulfate (R12960, EC 2.8.2.11). Catalysed by galactosylceramide sulfotransferase: 109871475, 109892071, 109893511, 109895655, 116374473.
- Lactosylceramide sulfate <=> Gangliotriaosylceramide-II3 sulfate. UDP-N-acetyl-D-galactosamine + Lactosylceramide sulfate <=> UDP + Gangliotriaosylceramide-II3 sulfate (R12962, EC 2.4.1.92). Catalysed by (N-Acetylneuraminyl)-galactosylglucosylceramide N-acetylgalactosaminyltransferase: 109891138, 109904750, 109907071.
- Lactosylceramide sulfate <=> Gangliotriaosylceramide-II3 sulfate. Gangliotriaosylceramide-II3 sulfate + H2O <=> Lactosylceramide sulfate + N-Acetyl-D-galactosamine (R12963, EC 3.2.1.52). Catalysed by hexosaminidase: hexa, 109868685, hexb.
- Lactosylceramide <=> Lactosylceramide sulfate. Lactosylceramide sulfate + H2O <=> Lactosylceramide + Sulfate (R12961, EC 3.1.6.8). Catalysed by arylsulfatase A: arsa.
- Glutathione <=> Cys-Gly. Glutathione + H2O <=> Cys-Gly + L-Glutamate (R00494, EC 3.4.19.13). Catalysed by gamma-glutamyltranspeptidase / glutathione hydrolase: ggt7 (109880034), 109898182, 109908772; gamma-glutamyltranspeptidase / glutathione hydrolase / leukotriene-C4 hydrolase: ggt5b (109868289), ggt1b (109868502), 109871799, ggt5a (109878596), 109892535, 109894891, 116374833.
- Cys-Gly <=> Glycine + L-Cysteine. Cys-Gly + H2O <=> L-Cysteine + Glycine (R00899, EC 3.4.11.1, 3.4.11.2). Catalysed by leucyl aminopeptidase: 109881571, zgc:152830 (109896050); aminopeptidase N: anpeplb (109867158), 109867680, 109867775, 109876485, 109877747, 109883464, 109883527, 109889342; cytosol aminopeptidase: 109880334, 116362184.
- Glutathione <=> (5-L-Glutamyl)-L-amino acid. Glutathione + L-Amino acid <=> Cys-Gly + (5-L-Glutamyl)-L-amino acid (R01262, EC 2.3.2.2). Catalysed by gamma-glutamyltranspeptidase / glutathione hydrolase: ggt7, 109898182, 109908772; gamma-glutamyltranspeptidase / glutathione hydrolase / leukotriene-C4 hydrolase: ggt5b, ggt1b, 109871799, ggt5a, 109892535, 109894891, 116374833.
- (5-L-Glutamyl)-L-amino acid <=> 5-Oxoproline. (5-L-Glutamyl)-L-amino acid <=> 5-Oxoproline + L-Amino acid (R03749, EC 4.3.2.9). Catalysed by gamma-glutamylcyclotransferase: 109901755, ggctb, ggcta.
- Glutathione <=> R-S-Glutathione. RX + Glutathione <=> Halide + R-S-Glutathione (R03522, EC 2.5.1.18). Catalysed by glutathione S-transferase: 109869272, 109870348, 109871738, 109874138, 109874545, gstt1a (109878116), gstr (109883379), 109885468, 109885469, mgst3b (109894577), gstt2 (109895651), gsto1 (109899724), 109899872, 109903445, 116360575, 116371866; prostaglandin-H2 D-isomerase / glutathione transferase: hpgds (109875212); glutathione S-transferase kappa 1: 109868238, 109879286; glutathione S-transferase P: 109864869, 109905299, 109906033; glutathione transferase: lancl1 (109882510), 116373886.
- R-S-Glutathione <=> R-S-Cysteinylglycine. R-S-Glutathione + H2O <=> R-S-Cysteinylglycine + L-Glutamate (R03916, EC 2.3.2.2). Catalysed by gamma-glutamyltranspeptidase / glutathione hydrolase: ggt7, 109898182, 109908772; gamma-glutamyltranspeptidase / glutathione hydrolase / leukotriene-C4 hydrolase: ggt5b, ggt1b, 109871799, ggt5a, 109892535, 109894891, 116374833.
- R-S-Cysteinylglycine <=> S-Substituted L-cysteine. R-S-Cysteinylglycine + H2O <=> S-Substituted L-cysteine + Glycine (R04951, EC 3.4.11.1, 3.4.11.2). Catalysed by leucyl aminopeptidase: 109881571, zgc:152830; aminopeptidase N: anpeplb, 109867680, 109867775, 109876485, 109877747, 109883464, 109883527, 109889342; cytosol aminopeptidase: 109880334, 116362184.
- S-Substituted L-cysteine <=> S-Substituted N-acetyl-L-cysteine. Acetyl-CoA + S-Substituted L-cysteine <=> CoA + S-Substituted N-acetyl-L-cysteine (R04950, EC 2.3.1.80). Catalysed by N-acetyltransferase 8: 109869680, 109885472, nat8 (109885473), nat8l2 (109890304).
- Glutathione disulfide <=> Glutathione. 2 Glutathione + NADP+ <=> Glutathione disulfide + NADPH + H+ (R00115, EC 1.8.1.7). Catalysed by glutathione reductase (NADPH): gsr (109864912).
- Glutathione <=> 5-Oxoproline + Cys-Gly. Glutathione <=> Cys-Gly + 5-Oxoproline (R11861, EC 4.3.2.7). Catalysed by glutathione-specific gamma-glutamylcyclotransferase: chac1 (109882587), 109885527, 109893947, 109903176, 116371089.
- Glutathione disulfide <=> Glutathione. Hydrogen peroxide + 2 Glutathione <=> Glutathione disulfide + 2 H2O (R00274, EC 1.11.1.9). Catalysed by glutathione peroxidase: 109878036, 109878108, 109878117, 109880046, gpx2 (109893950), gpx8 (109895183), 109895454, gpx7 (109901614).
- Glutathione disulfide <=> Glutathione. Insulin + 2 Glutathione <=> Reduced insulin + Glutathione disulfide (R02824, EC 1.8.4.2). Catalysed by protein-disulfide reductase (glutathione): txndc12 (109879694).
- Glutathione disulfide <=> Glutathione. Lipid hydroperoxide + 2 Glutathione <=> Lipid + Glutathione disulfide + 2 H2O (R03167, EC 1.11.1.12). Catalysed by phospholipid-hydroperoxide glutathione peroxidase: gpx4a (109889213).
- Glutathione disulfide <=> Glutathione. Protein dithiol + Glutathione disulfide <=> Protein disulfide + 2 Glutathione (R03915, EC 1.8.4.2). Catalysed by protein-disulfide reductase (glutathione): txndc12.
- Glutathione disulfide <=> Glutathione. 2 Glutathione + ROOH <=> Glutathione disulfide + H2O + ROH (R12578, EC 1.11.1.27). Catalysed by peroxiredoxin 6: 109875249, prdx6.
- Lc4Cer <=> 3'-isoLM1. CMP-N-acetylneuraminate + Lc4Cer <=> CMP + 3'-isoLM1 (R06153, EC 2.4.3.6). Catalysed by N-acetyllactosaminide alpha-2,3-sialyltransferase (sialyltransferase 6): 109871592, 109874542, 109898080, 109902776.
- Paragloboside <=> nLc5Cer. UDP-N-acetyl-D-glucosamine + Paragloboside <=> UDP + nLc5Cer (R05975, EC 2.4.1.149). Catalysed by beta-1,3-N-acetylglucosaminyltransferase 3: 109889149.
- nLc5Cer <=> nLc6Cer. UDP-D-galactose + nLc5Cer <=> UDP + nLc6Cer (R06033, EC 2.4.1.-). Catalysed by beta-1,4-galactosyltransferase 1: 109864789, 109887934, 109894124, 109900444, 109901162, 109905223; beta-1,4-galactosyltransferase 3: b4galt3, si:dkey-199f5.8, 109909400; beta-1,4-galactosyltransferase 4: 109873181, b4galt4.
- IV2Fuc-nLc4Cer <=> III3,IV2Fuc-nLc4Cer. GDP-L-fucose + IV2Fuc-nLc4Cer <=> GDP + III3,IV2Fuc-nLc4Cer (R06095, EC 2.4.1.152). Catalysed by 4-galactosyl-N-acetylglucosaminide 3-alpha-L-fucosyltransferase: 109866133, 109866434, 109866436, 109866568, 109866588, 109878152, 109878575, 109882974, 109892020, 109893572, fut9a (109895583), 109896427, 109900903, 109901404.
- Paragloboside <=> III3Fuc-nLc4Cer. GDP-L-fucose + Paragloboside <=> GDP + III3Fuc-nLc4Cer (R06025, EC 2.4.1.152). Catalysed by 4-galactosyl-N-acetylglucosaminide 3-alpha-L-fucosyltransferase: 109866133, 109866434, 109866436, 109866568, 109866588, 109878152, 109878575, 109882974, 109892020, 109893572, fut9a, 109896427, 109900903, 109901404.
- L-Fucose <=> L-Fucono-1,5-lactone. L-Fucose + NAD+ <=> L-Fucono-1,5-lactone + NADH + H+ (R08926, EC 1.1.1.122). Catalysed by D-threo-aldose 1-dehydrogenase: 109898703, hsd17b14.
- Dolichyl diphosphate <=> Dolichyl phosphate. Dolichyl diphosphate + H2O <=> Dolichyl phosphate + Orthophosphate (R01004, EC 3.6.1.43). Catalysed by dolichyldiphosphatase: dolpp1 (109868472), 109874097.
- Peptide <=> L-Proline. Peptide + H2O <=> L-Proline + Peptide (R00135, EC 3.4.11.5). Catalysed by cytosol aminopeptidase: 109880334, 116362184.
- Pyridoxal <=> Pyridoxal phosphate. Pyridoxal phosphate + H2O <=> Pyridoxal + Orthophosphate (R00173, EC 3.1.3.74). Catalysed by pyridoxal phosphatase: 109896009, 109903765; pyridoxal phosphate phosphatase PHOSPHO2: 109879261, 109879263.
- P1,P3-Bis(5'-adenosyl) triphosphate <=> ADP. P1,P3-Bis(5'-adenosyl) triphosphate + H2O <=> ADP + AMP (R00187, EC 3.6.1.29). Catalysed by bis(5'-adenosyl)-triphosphatase: fhit (109896938); ectonucleotide pyrophosphatase/phosphodiesterase family member 4: enpp4 (109894416).
- 4-Hydroxy-2-oxoglutarate <=> Glyoxylate. 4-Hydroxy-2-oxoglutarate <=> Pyruvate + Glyoxylate (R00470, EC 4.1.3.16). Catalysed by 4-hydroxy-2-oxoglutarate aldolase: hoga1.
- L-Asparagine <=> L-Aspartate. L-Asparagine + H2O <=> L-Aspartate + Ammonia (R00485, EC 3.5.1.1). Catalysed by L-asparaginase / beta-aspartyl-peptidase: 109888970, asrgl1 (109889929), 109898905.
- L-Asparagine <=> L-Aspartate. ATP + L-Aspartate + L-Glutamine + H2O <=> AMP + Diphosphate + L-Asparagine + L-Glutamate (R00578, EC 6.3.5.4). Catalysed by asparagine synthase (glutamine-hydrolysing): 109903477, 109907366.
- ITP <=> IDP. ITP + H2O <=> IDP + Orthophosphate (R00719, EC 3.6.1.5). Catalysed by apyrase: 109871035, 109884251, entpd8, 109901906, 109901907, 116352755.
- IDP <=> IMP. IDP + H2O <=> IMP + Orthophosphate (R00961, EC 3.6.1.5, 3.6.1.6, 3.6.1.64). Catalysed by apyrase: 109871035, 109884251, entpd8, 109901906, 109901907, 116352755; ectonucleoside triphosphate diphosphohydrolase 5/6: 109894489, entpd6, 109900958, entpd5a, 116356161; soluble calcium-activated nucleotidase 1: 109876849, 109877380, cant1a, 116366565; ectonucleoside triphosphate diphosphohydrolase 4: 109879324, entpd4; U8 snoRNA-decapping enzyme: zgc:103759 (109870870).
- ITP <=> IMP. ITP + H2O <=> IMP + Diphosphate (R00720, EC 3.6.1.66). Catalysed by XTP/dITP diphosphohydrolase: itpa.
- ITP <=> IDP. ATP + IDP <=> ADP + ITP (R00722, EC 2.7.4.6). Catalysed by nucleoside-diphosphate kinase: 109865448, 109870374, nme6, nme7, nme4, nme3, 109893270, 109898363, 109909751; adenylate/nucleoside-diphosphate kinase: ak9.
- Ethanol <=> Acetaldehyde. Ethanol + NADP+ <=> Acetaldehyde + NADPH + H+ (R00746, EC 1.1.1.2). Catalysed by alcohol dehydrogenase (NADP+): akr1a1a, 109898113, 109902819.
- Ethanol <=> Acetaldehyde. Ethanol + NAD+ <=> Acetaldehyde + NADH + H+ (R00754, EC 1.1.1.1). Catalysed by S-(hydroxymethyl)glutathione dehydrogenase / alcohol dehydrogenase: 109864832, 109894409.
- D-Sorbitol <=> D-Fructose. D-Sorbitol + NAD+ <=> D-Fructose + NADH + H+ (R00875, EC 1.1.1.14). Catalysed by L-iditol 2-dehydrogenase: 109886830, 109895445.
- beta-Alanyl-L-arginine <=> beta-Alanine. ATP + L-Arginine + beta-Alanine <=> ADP + Orthophosphate + beta-Alanyl-L-arginine (R00912, EC 6.3.2.11). Catalysed by carnosine synthase: 109864656, 109905077.
- P1,P4-Bis(5'-uridyl) tetraphosphate <=> UTP. P1,P4-Bis(5'-uridyl) tetraphosphate + H2O <=> UTP + UMP (R00969, EC 3.6.1.17). Catalysed by bis(5'-nucleosidyl)-tetraphosphatase: nudt2.
- Dolichyl phosphate D-mannose <=> GDP-mannose + Dolichyl phosphate. GDP-mannose + Dolichyl phosphate <=> GDP + Dolichyl phosphate D-mannose (R01009, EC 2.4.1.83). Catalysed by dolichol-phosphate mannosyltransferase: 109869241, dpm1 (109908540); dolichol phosphate-mannose biosynthesis regulatory protein: dpm2, 109874061; dolichol-phosphate mannosyltransferase subunit 3: dpm3 (109903802).
- D-Ribose <=> D-Ribose 5-phosphate. ATP + D-Ribose <=> ADP + D-Ribose 5-phosphate (R01051, EC 2.7.1.15). Catalysed by ribokinase: rbks (109903837).
- ADP-ribose <=> D-Ribose 5-phosphate. ADP-ribose + H2O <=> AMP + D-Ribose 5-phosphate (R01054, EC 3.6.1.13, 3.6.1.53). Catalysed by manganese-dependent ADP-ribose/CDP-alcohol diphosphatase: adprm (109870476); ADP-ribose diphosphatase / 8-oxo-dGDP phosphatase / ADP-D-ribose pyrophosphorylase: 109879976, 109910356; ADP-ribose diphosphatase: nudt9 (109893108).
- Histamine <=> L-Histidine. L-Histidine <=> Histamine + CO2 (R01167, EC 4.1.1.22). Catalysed by histidine decarboxylase: 116359637.
- P1,P4-Bis(5'-guanosyl) tetraphosphate <=> GTP. P1,P4-Bis(5'-guanosyl) tetraphosphate + H2O <=> GTP + GMP (R01232, EC 3.6.1.17). Catalysed by bis(5'-nucleosidyl)-tetraphosphatase: nudt2.
- 2-Oxosuccinamate <=> Oxaloacetate. 2-Oxosuccinamate + H2O <=> Oxaloacetate + Ammonia (R00348, EC 3.5.1.3). Catalysed by omega-amidase: nit2.
